AGORA2 Bifidobacterium longum subsp longum 2 2B: Drug metabolism
Organism: Bifidobacterium longum subsp longum 2 2B
4 reactions and 2 genes.

- Chloramphenicol + proton + Nicotinamide adenine dinucleotide phosphate - reduced <-> Water + Nicotinamide adenine dinucleotide phosphate + Nitrosochloramphenicol in the cytosol. Chloramphenicol Microbiota nitroreduction, encoded by 1161745.3.1603.peg.
- Clonazepam + 3 proton + 3 Nicotinamide adenine dinucleotide phosphate - reduced <-> 7-Aminoclonazepam + 2 Water + 3 Nicotinamide adenine dinucleotide phosphate in the cytosol. Clonazepam Microbiota nitroreduction, encoded by 1161745.3.1603.peg.
- 5-Fluorocytosine + Water + proton -> 5-Fluorouracil + Ammonium in the cytosol. Cytosine Deaminase (5-Fluorocytosine), encoded by 1161745.3.1235.peg.
- 3 proton + 3 Nicotinamide adenine dinucleotide phosphate - reduced + Nitrazepam, Benzalin, Neozepam <-> 7-Amino Nitrozepam + 2 Water + 3 Nicotinamide adenine dinucleotide phosphate in the cytosol. Nitrazepam Microbiota nitroreduction, encoded by 1161745.3.1603.peg.